One subsystem of blankName (saracardoso/Metabolic_Models), a genome-scale metabolic model of Homo sapiens: 173 reactions and 4 genes.

1. MAR03538, EC 3.1.1.13
   cholesterol-ester-laur + H2O → cholesterol + H+ + lauric acid  (lysosome)
   Genes: LIPA or CEL
   KEGG R02115; MetaNetX MNXR107315 Closed in the default model.

2. MAR03539, EC 3.1.1.13
   cholesterol-ester-tridec + H2O → cholesterol + H+ + tridecylic acid  (lysosome)
   Genes: LIPA or CEL
   KEGG R02115; MetaNetX MNXR107315 Closed in the default model.

3. MAR03540, EC 3.1.1.13
   cholesterol-ester-myrist + H2O → cholesterol + H+ + myristic acid  (lysosome)
   Genes: LIPA or CEL
   KEGG R02115; MetaNetX MNXR107315 Closed in the default model.

4. MAR03541, EC 3.1.1.13
   cholesterol-ester-9-tetrade + H2O → (9E)-tetradecenoic acid + cholesterol + H+  (lysosome)
   Genes: LIPA or CEL
   KEGG R02115; MetaNetX MNXR107315 Closed in the default model.

5. MAR03542, EC 3.1.1.13
   cholesterol-ester-7-tetrade + H2O → (7Z)-tetradecenoic acid + cholesterol + H+  (lysosome)
   Genes: LIPA or CEL
   KEGG R02115; MetaNetX MNXR107315 Closed in the default model.

6. MAR03543, EC 3.1.1.13
   cholesterol-ester-5-tetra + H2O → cholesterol + H+ + physeteric acid  (lysosome)
   Genes: LIPA or CEL
   KEGG R02115; MetaNetX MNXR107315 Closed in the default model.

7. MAR03544, EC 3.1.1.13
   cholesterol-ester-penta + H2O → cholesterol + H+ + pentadecylic acid  (lysosome)
   Genes: LIPA or CEL
   KEGG R02115; MetaNetX MNXR107315 Closed in the default model.

8. MAR03545, EC 3.1.1.13
   cholesterol-ester-palm + H2O → cholesterol + H+ + palmitate  (lysosome)
   Genes: LIPA or CEL
   Evidence: PMID 11230747, 8112342
   KEGG R02115; MetaNetX MNXR105445, MNXR107315 Closed in the default model.

9. MAR03546, EC 3.1.1.13
   cholesterol-ester-7-hexa + H2O → 7-palmitoleic acid + cholesterol + H+  (lysosome)
   Genes: LIPA or CEL
   KEGG R02115; MetaNetX MNXR107315 Closed in the default model.

10. MAR03547, EC 3.1.1.13
   cholesterol-ester-palmn + H2O → cholesterol + H+ + palmitolate  (lysosome)
   Genes: LIPA or CEL
   KEGG R02115; MetaNetX MNXR105446 Closed in the default model.

11. MAR03548, EC 3.1.1.13
   cholesterol-ester-hepta + H2O → cholesterol + H+ + margaric acid  (lysosome)
   Genes: LIPA or CEL
   KEGG R02115; MetaNetX MNXR107315 Closed in the default model.

12. MAR03549, EC 3.1.1.13
   cholesterol-ester-10-hepta + H2O → (10Z)-heptadecenoic acid + cholesterol + H+  (lysosome)
   Genes: LIPA or CEL
   KEGG R02115; MetaNetX MNXR107315 Closed in the default model.

13. MAR03550, EC 3.1.1.13
   cholesterol-ester-9-heptade + H2O → 9-heptadecylenic acid + cholesterol + H+  (lysosome)
   Genes: LIPA or CEL
   KEGG R02115; MetaNetX MNXR107315 Closed in the default model.

14. MAR03551, EC 3.1.1.13
   cholesterol-ester-stea + H2O → cholesterol + H+ + stearate  (lysosome)
   Genes: LIPA or CEL
   Evidence: PMID 11230747, 8112342
   KEGG R02115; MetaNetX MNXR107315 Closed in the default model.

15. MAR03552, EC 3.1.1.13
   cholesterol-ester-ol + H2O → cholesterol + H+ + oleate  (lysosome)
   Genes: LIPA or CEL
   Evidence: PMID 11230747, 8112342
   KEGG R02115; MetaNetX MNXR105447, MNXR107315 Closed in the default model.

16. MAR03553, EC 3.1.1.13
   cholesterol-ester-13-octade + H2O → (13Z)-octadecenoic acid + cholesterol + H+  (lysosome)
   Genes: LIPA or CEL
   KEGG R02115; MetaNetX MNXR107315 Closed in the default model.

17. MAR03554, EC 3.1.1.13
   cholesterol-ester-cis-vac + H2O → cholesterol + cis-vaccenic acid + H+  (lysosome)
   Genes: LIPA or CEL
   KEGG R02115; MetaNetX MNXR107315 Closed in the default model.

18. MAR03555, EC 3.1.1.13
   cholesterol-ester-9-octa + H2O → cholesterol + elaidate + H+  (lysosome)
   Genes: LIPA or CEL
   KEGG R02115; MetaNetX MNXR107315 Closed in the default model.

19. MAR03556, EC 3.1.1.13
   cholesterol-ester-7-octade + H2O → (7Z)-octadecenoic acid + cholesterol + H+  (lysosome)
   Genes: LIPA or CEL
   KEGG R02115; MetaNetX MNXR107315 Closed in the default model.

20. MAR03557, EC 3.1.1.13
   cholesterol-ester-6,9-octa + H2O → (6Z,9Z)-octadecadienoic acid + cholesterol + H+  (lysosome)
   Genes: LIPA or CEL
   KEGG R02115; MetaNetX MNXR107315 Closed in the default model.

21. MAR03558, EC 3.1.1.13
   cholesterol-ester-nanode + H2O → cholesterol + H+ + nonadecylic acid  (lysosome)
   Genes: LIPA or CEL
   KEGG R02115; MetaNetX MNXR107315 Closed in the default model.

22. MAR03559, EC 3.1.1.13
   cholesterol-ester-eico + H2O → cholesterol + eicosanoate + H+  (lysosome)
   Genes: LIPA or CEL
   KEGG R02115; MetaNetX MNXR107315 Closed in the default model.

23. MAR03560, EC 3.1.1.13
   cholesterol-ester-13-eicose + H2O → (13Z)-eicosenoic acid + cholesterol + H+  (lysosome)
   Genes: LIPA or CEL
   KEGG R02115; MetaNetX MNXR107315 Closed in the default model.

24. MAR03561, EC 3.1.1.13
   cholesterol-ester-11-eico + H2O → cholesterol + cis-gondoic acid + H+  (lysosome)
   Genes: LIPA or CEL
   KEGG R02115; MetaNetX MNXR107315 Closed in the default model.

25. MAR03562, EC 3.1.1.13
   cholesterol-ester-9-eicose + H2O → 9-eicosenoic acid + cholesterol + H+  (lysosome)
   Genes: LIPA or CEL
   KEGG R02115; MetaNetX MNXR107315 Closed in the default model.

26. MAR03563, EC 3.1.1.13
   cholesterol-ester-8,11-eico + H2O → 8,11-eicosadienoic acid + cholesterol + H+  (lysosome)
   Genes: LIPA or CEL
   KEGG R02115; MetaNetX MNXR107315 Closed in the default model.

27. MAR03564, EC 3.1.1.13
   cholesterol-ester-5,8,11-eico + H2O → cholesterol + H+ + mead acid  (lysosome)
   Genes: LIPA or CEL
   KEGG R02115; MetaNetX MNXR107315 Closed in the default model.

28. MAR03565, EC 3.1.1.13
   cholesterol-ester-heneico + H2O → cholesterol + H+ + henicosanoic acid  (lysosome)
   Genes: LIPA or CEL
   KEGG R02115; MetaNetX MNXR107315 Closed in the default model.

29. MAR03566, EC 3.1.1.13
   cholesterol-ester-docosa + H2O → behenic acid + cholesterol + H+  (lysosome)
   Genes: LIPA or CEL
   KEGG R02115; MetaNetX MNXR107315 Closed in the default model.

30. MAR03567, EC 3.1.1.13
   cholesterol-ester-13-docose + H2O → cholesterol + cis-erucic acid + H+  (lysosome)
   Genes: LIPA or CEL
   KEGG R02115; MetaNetX MNXR107315 Closed in the default model.

31. MAR03568, EC 3.1.1.13
   cholesterol-ester-11-docose + H2O → cholesterol + cis-cetoleic acid + H+  (lysosome)
   Genes: LIPA or CEL
   KEGG R02115; MetaNetX MNXR107315 Closed in the default model.

32. MAR03569, EC 3.1.1.13
   cholesterol-ester-trico + H2O → cholesterol + H+ + tricosanoic acid  (lysosome)
   Genes: LIPA or CEL
   KEGG R02115; MetaNetX MNXR107315 Closed in the default model.

33. MAR03570, EC 3.1.1.13
   cholesterol-ester-tetraco + H2O → cholesterol + H+ + lignocerate  (lysosome)
   Genes: LIPA or CEL
   KEGG R02115; MetaNetX MNXR107315 Closed in the default model.

34. MAR03571, EC 3.1.1.13
   cholesterol-ester-15-tetra + H2O → cholesterol + H+ + nervonic acid  (lysosome)
   Genes: LIPA or CEL
   KEGG R02115; MetaNetX MNXR107315 Closed in the default model.

35. MAR03572, EC 3.1.1.13
   cholesterol-ester-hexacosa + H2O → cerotic acid + cholesterol + H+  (lysosome)
   Genes: LIPA or CEL
   KEGG R02115; MetaNetX MNXR107315 Closed in the default model.

36. MAR03573, EC 3.1.1.13
   cholesterol-ester-hexecose + H2O → cholesterol + H+ + ximenic acid  (lysosome)
   Genes: LIPA or CEL
   KEGG R02115; MetaNetX MNXR107315 Closed in the default model.

37. MAR03574, EC 3.1.1.13
   cholesterol-ester-linolen + H2O → cholesterol + H+ + linolenate  (lysosome)
   Genes: LIPA or CEL
   KEGG R02115; MetaNetX MNXR107315 Closed in the default model.

38. MAR03575, EC 3.1.1.13
   cholesterol-ester-6,9,12,15-octa + H2O → cholesterol + H+ + stearidonic acid  (lysosome)
   Genes: LIPA or CEL
   KEGG R02115; MetaNetX MNXR107315 Closed in the default model.

39. MAR03576, EC 3.1.1.13
   cholesterol-ester-8,11,14,17-eico + H2O → cholesterol + H+ + omega-3-arachidonic acid  (lysosome)
   Genes: LIPA or CEL
   KEGG R02115; MetaNetX MNXR107315 Closed in the default model.

40. MAR03577, EC 3.1.1.13
   cholesterol-ester-5,8,11,14,17-eico + H2O → cholesterol + EPA + H+  (lysosome)
   Genes: LIPA or CEL
   KEGG R02115; MetaNetX MNXR107315 Closed in the default model.

41. MAR03578, EC 3.1.1.13
   cholesterol-ester-7,10,13,16,19-docosa + H2O → cholesterol + DPA + H+  (lysosome)
   Genes: LIPA or CEL
   KEGG R02115; MetaNetX MNXR107315 Closed in the default model.

42. MAR03579, EC 3.1.1.13
   cholesterol-ester-9,12,15,18,21-tetra + H2O → (9Z,12Z,15Z,18Z,21Z)-TPA + cholesterol + H+  (lysosome)
   Genes: LIPA or CEL
   KEGG R02115; MetaNetX MNXR107315 Closed in the default model.

43. MAR03580, EC 3.1.1.13
   cholesterol-ester-6,9,12,15,18,21-tetra + H2O → (6Z,9Z,12Z,15Z,18Z,21Z)-THA + cholesterol + H+  (lysosome)
   Genes: LIPA or CEL
   KEGG R02115; MetaNetX MNXR107315 Closed in the default model.

44. MAR03581, EC 3.1.1.13
   cholesterol-ester-4,7,10,13,16,19-doco + H2O → cholesterol + DHA + H+  (lysosome)
   Genes: LIPA or CEL
   KEGG R02115; MetaNetX MNXR107315 Closed in the default model.

45. MAR03582, EC 3.1.1.13
   cholesterol-ester-11,14,17-eico + H2O → (11Z,14Z,17Z)-eicosatrienoic acid + cholesterol + H+  (lysosome)
   Genes: LIPA or CEL
   KEGG R02115; MetaNetX MNXR107315 Closed in the default model.

46. MAR03583, EC 3.1.1.13
   cholesterol-ester-13,16,19-doco + H2O → 13,16,19-docosatrienoic acid + cholesterol + H+  (lysosome)
   Genes: LIPA or CEL
   KEGG R02115; MetaNetX MNXR107315 Closed in the default model.

47. MAR03584, EC 3.1.1.13
   cholesterol-ester-10,13,16,19-docosa + H2O → 10,13,16,19-docosatetraenoic acid + cholesterol + H+  (lysosome)
   Genes: LIPA or CEL
   KEGG R02115; MetaNetX MNXR107315 Closed in the default model.

48. MAR03585, EC 3.1.1.13
   cholesterol-ester-12,15,18,21-tetracosa + H2O → 12,15,18,21-tetracosatetraenoic acid + cholesterol + H+  (lysosome)
   Genes: LIPA or CEL
   KEGG R02115; MetaNetX MNXR107315 Closed in the default model.

49. MAR03586, EC 3.1.1.13
   cholesterol-ester-lin + H2O → cholesterol + H+ + linoleate  (lysosome)
   Genes: LIPA or CEL
   Evidence: PMID 11230747, 8112342
   KEGG R02115; MetaNetX MNXR105448, MNXR107315 Closed in the default model.

50. MAR03587, EC 3.1.1.13
   cholesterol-ester-gamma-lin + H2O → cholesterol + gamma-linolenate + H+  (lysosome)
   Genes: LIPA or CEL
   KEGG R02115; MetaNetX MNXR107315 Closed in the default model.

51. MAR03588, EC 3.1.1.13
   cholesterol-ester-dihomo-gamma + H2O → cholesterol + dihomo-gamma-linolenate + H+  (lysosome)
   Genes: LIPA or CEL
   KEGG R02115; MetaNetX MNXR107315 Closed in the default model.

52. MAR03589, EC 3.1.1.13
   cholesterol-ester-arach + H2O → arachidonate + cholesterol + H+  (lysosome)
   Genes: LIPA or CEL
   Evidence: PMID 11230747, 8112342
   KEGG R02115; MetaNetX MNXR105451, MNXR107315 Closed in the default model.

53. MAR03590, EC 3.1.1.13
   cholesterol-ester-7,10,13,16-docosa + H2O → adrenic acid + cholesterol + H+  (lysosome)
   Genes: LIPA or CEL
   KEGG R02115; MetaNetX MNXR107315 Closed in the default model.

54. MAR03591, EC 3.1.1.13
   cholesterol-ester-9,12,15,18-tetraco + H2O → (9Z,12Z,15Z,18Z)-TTA + cholesterol + H+  (lysosome)
   Genes: LIPA or CEL
   KEGG R02115; MetaNetX MNXR107315 Closed in the default model.

55. MAR03592, EC 3.1.1.13
   cholesterol-ester-6,9,12,15,18-tetraco + H2O → (6Z,9Z,12Z,15Z,18Z)-TPA + cholesterol + H+  (lysosome)
   Genes: LIPA or CEL
   KEGG R02115; MetaNetX MNXR107315 Closed in the default model.

56. MAR03593, EC 3.1.1.13
   cholesterol-ester-4,7,10,13,16-docosa + H2O → (4Z,7Z,10Z,13Z,16Z)-DPA + cholesterol + H+  (lysosome)
   Genes: LIPA or CEL
   KEGG R02115; MetaNetX MNXR107315 Closed in the default model.

57. MAR03594, EC 3.1.1.13
   cholesterol-ester-11,14-eicosa + H2O → (11Z,14Z)-eicosadienoic acid + cholesterol + H+  (lysosome)
   Genes: LIPA or CEL
   KEGG R02115; MetaNetX MNXR107315 Closed in the default model.

58. MAR03595, EC 3.1.1.13
   cholesterol-ester-13,16-docosa + H2O → (13Z,16Z)-docosadienoic acid + cholesterol + H+  (lysosome)
   Genes: LIPA or CEL
   KEGG R02115; MetaNetX MNXR107315 Closed in the default model.

59. MAR03596, EC 3.1.1.13
   cholesterol-ester-10,13,16-docosa + H2O → 10,13,16-docosatriynoic acid + cholesterol + H+  (lysosome)
   Genes: LIPA or CEL
   KEGG R02115; MetaNetX MNXR107315 Closed in the default model.

60. MAR03625, EC 2.3.1.26
   cholesterol + lauroyl-CoA → cholesterol-ester-laur + CoA  (endoplasmic reticulum)
   Genes: SOAT1 or SOAT2
   KEGG R01461; MetaNetX MNXR107008 Closed in the default model.

61. MAR03684, EC 3.1.1.13
   cholesterol-ester-laur + H2O → cholesterol + H+ + lauric acid  (endoplasmic reticulum)
   Genes: LIPA or CEL
   KEGG R02115; MetaNetX MNXR107315 Closed in the default model.

62. MAR03626, EC 2.3.1.26
   cholesterol + tridecanoyl-CoA → cholesterol-ester-tridec + CoA  (endoplasmic reticulum)
   Genes: SOAT1 or SOAT2
   KEGG R01461; MetaNetX MNXR107008 Closed in the default model.

63. MAR03685, EC 3.1.1.13
   cholesterol-ester-tridec + H2O → cholesterol + H+ + tridecylic acid  (endoplasmic reticulum)
   Genes: LIPA or CEL
   KEGG R02115; MetaNetX MNXR107315 Closed in the default model.

64. MAR03627, EC 2.3.1.26
   cholesterol + myristoyl-CoA → cholesterol-ester-myrist + CoA  (endoplasmic reticulum)
   Genes: SOAT1 or SOAT2
   KEGG R01461; MetaNetX MNXR107008 Closed in the default model.

65. MAR03686, EC 3.1.1.13
   cholesterol-ester-myrist + H2O → cholesterol + H+ + myristic acid  (endoplasmic reticulum)
   Genes: LIPA or CEL
   KEGG R02115; MetaNetX MNXR107315 Closed in the default model.

66. MAR03628, EC 2.3.1.26
   (9E)-tetradecenoyl-CoA + cholesterol → cholesterol-ester-9-tetrade + CoA  (endoplasmic reticulum)
   Genes: SOAT1 or SOAT2
   KEGG R01461; MetaNetX MNXR107008 Closed in the default model.

67. MAR03687, EC 3.1.1.13
   cholesterol-ester-9-tetrade + H2O → (9E)-tetradecenoic acid + cholesterol + H+  (endoplasmic reticulum)
   Genes: LIPA or CEL
   KEGG R02115; MetaNetX MNXR107315 Closed in the default model.

68. MAR03629, EC 2.3.1.26
   (7Z)-tetradecenoyl-CoA + cholesterol → cholesterol-ester-7-tetrade + CoA  (endoplasmic reticulum)
   Genes: SOAT1 or SOAT2
   KEGG R01461; MetaNetX MNXR107008 Closed in the default model.

69. MAR03688, EC 3.1.1.13
   cholesterol-ester-7-tetrade + H2O → (7Z)-tetradecenoic acid + cholesterol + H+  (endoplasmic reticulum)
   Genes: LIPA or CEL
   KEGG R02115; MetaNetX MNXR107315 Closed in the default model.

70. MAR03630, EC 2.3.1.26
   5-tetradecenoyl-CoA + cholesterol → cholesterol-ester-5-tetra + CoA  (endoplasmic reticulum)
   Genes: SOAT1 or SOAT2
   KEGG R01461; MetaNetX MNXR107008 Closed in the default model.

71. MAR03689, EC 3.1.1.13
   cholesterol-ester-5-tetra + H2O → cholesterol + H+ + physeteric acid  (endoplasmic reticulum)
   Genes: LIPA or CEL
   KEGG R02115; MetaNetX MNXR107315 Closed in the default model.

72. MAR03631, EC 2.3.1.26
   cholesterol + pentadecanoyl-CoA → cholesterol-ester-penta + CoA  (endoplasmic reticulum)
   Genes: SOAT1 or SOAT2
   KEGG R01461; MetaNetX MNXR107008 Closed in the default model.

73. MAR03690, EC 3.1.1.13
   cholesterol-ester-penta + H2O → cholesterol + H+ + pentadecylic acid  (endoplasmic reticulum)
   Genes: LIPA or CEL
   KEGG R02115; MetaNetX MNXR107315 Closed in the default model.

74. MAR03632, EC 2.3.1.26
   cholesterol + palmitoyl-CoA → cholesterol-ester-palm + CoA  (endoplasmic reticulum)
   Genes: SOAT1 or SOAT2
   Evidence: PMID 2760547, 7822296, 9242919
   KEGG R01461; MetaNetX MNXR105438, MNXR107008 Closed in the default model.

75. MAR03691, EC 3.1.1.13
   cholesterol-ester-palm + H2O → cholesterol + H+ + palmitate  (endoplasmic reticulum)
   Genes: LIPA or CEL
   Evidence: PMID 11230747, 8112342
   KEGG R02115; MetaNetX MNXR105445, MNXR107315 Closed in the default model.

76. MAR03633, EC 2.3.1.26
   7-hexadecenoyl-CoA + cholesterol → cholesterol-ester-7-hexa + CoA  (endoplasmic reticulum)
   Genes: SOAT1 or SOAT2
   KEGG R01461; MetaNetX MNXR107008 Closed in the default model.

77. MAR03692, EC 3.1.1.13
   cholesterol-ester-7-hexa + H2O → 7-palmitoleic acid + cholesterol + H+  (endoplasmic reticulum)
   Genes: LIPA or CEL
   KEGG R02115; MetaNetX MNXR107315 Closed in the default model.

78. MAR03634, EC 2.3.1.26
   cholesterol + palmitoleoyl-CoA → cholesterol-ester-palmn + CoA  (endoplasmic reticulum)
   Genes: SOAT1 or SOAT2
   Evidence: PMID 2760547, 7822296, 9242919
   KEGG R01461; MetaNetX MNXR105439, MNXR107008 Closed in the default model.

79. MAR03693, EC 3.1.1.13
   cholesterol-ester-palmn + H2O → cholesterol + H+ + palmitolate  (endoplasmic reticulum)
   Genes: LIPA or CEL
   Evidence: PMID 11230747, 8112342
   KEGG R02115; MetaNetX MNXR105446, MNXR107315 Closed in the default model.

80. MAR03635, EC 2.3.1.26
   cholesterol + heptadecanoyl-CoA → cholesterol-ester-hepta + CoA  (endoplasmic reticulum)
   Genes: SOAT1 or SOAT2
   KEGG R01461; MetaNetX MNXR107008 Closed in the default model.

81. MAR03694, EC 3.1.1.13
   cholesterol-ester-hepta + H2O → cholesterol + H+ + margaric acid  (endoplasmic reticulum)
   Genes: LIPA or CEL
   KEGG R02115; MetaNetX MNXR107315 Closed in the default model.

82. MAR03636, EC 2.3.1.26
   (10Z)-heptadecenoyl-CoA + cholesterol → cholesterol-ester-10-hepta + CoA  (endoplasmic reticulum)
   Genes: SOAT1 or SOAT2
   KEGG R01461; MetaNetX MNXR107008 Closed in the default model.

83. MAR03695, EC 3.1.1.13
   cholesterol-ester-10-hepta + H2O → (10Z)-heptadecenoic acid + cholesterol + H+  (endoplasmic reticulum)
   Genes: LIPA or CEL
   KEGG R02115; MetaNetX MNXR107315 Closed in the default model.

84. MAR03637, EC 2.3.1.26
   9-heptadecenoyl-CoA + cholesterol → cholesterol-ester-9-heptade + CoA  (endoplasmic reticulum)
   Genes: SOAT1 or SOAT2
   KEGG R01461; MetaNetX MNXR107008 Closed in the default model.

85. MAR03696, EC 3.1.1.13
   cholesterol-ester-9-heptade + H2O → 9-heptadecylenic acid + cholesterol + H+  (endoplasmic reticulum)
   Genes: LIPA or CEL
   KEGG R02115; MetaNetX MNXR107315 Closed in the default model.

86. MAR03638, EC 2.3.1.26
   cholesterol + stearoyl-CoA → cholesterol-ester-stea + CoA  (endoplasmic reticulum)
   Genes: SOAT1 or SOAT2
   Evidence: PMID 2760547, 7822296, 9242919
   KEGG R01461; MetaNetX MNXR107008 Closed in the default model.

87. MAR03697, EC 3.1.1.13
   cholesterol-ester-stea + H2O → cholesterol + H+ + stearate  (endoplasmic reticulum)
   Genes: LIPA or CEL
   Evidence: PMID 11230747, 8112342
   KEGG R02115; MetaNetX MNXR107315 Closed in the default model.

88. MAR03639, EC 2.3.1.26
   (13Z)-octadecenoyl-CoA + cholesterol → cholesterol-ester-13-octade + CoA  (endoplasmic reticulum)
   Genes: SOAT1 or SOAT2
   KEGG R01461; MetaNetX MNXR107008 Closed in the default model.

89. MAR03698, EC 3.1.1.13
   cholesterol-ester-13-octade + H2O → (13Z)-octadecenoic acid + cholesterol + H+  (endoplasmic reticulum)
   Genes: LIPA or CEL
   KEGG R02115; MetaNetX MNXR107315 Closed in the default model.

90. MAR03640, EC 2.3.1.26
   cholesterol + cis-vaccenoyl-CoA → cholesterol-ester-cis-vac + CoA  (endoplasmic reticulum)
   Genes: SOAT1 or SOAT2
   KEGG R01461; MetaNetX MNXR107008 Closed in the default model.

91. MAR03699, EC 3.1.1.13
   cholesterol-ester-cis-vac + H2O → cholesterol + cis-vaccenic acid + H+  (endoplasmic reticulum)
   Genes: LIPA or CEL
   KEGG R02115; MetaNetX MNXR107315 Closed in the default model.

92. MAR03641, EC 2.3.1.26
   cholesterol + oleoyl-CoA → cholesterol-ester-ol + CoA  (endoplasmic reticulum)
   Genes: SOAT1 or SOAT2
   Evidence: PMID 2760547, 7822296, 9242919
   KEGG R01461; MetaNetX MNXR105440, MNXR107008 Closed in the default model.

93. MAR03700, EC 3.1.1.13
   cholesterol-ester-ol + H2O → cholesterol + H+ + oleate  (endoplasmic reticulum)
   Genes: LIPA or CEL
   Evidence: PMID 11230747, 8112342
   KEGG R02115; MetaNetX MNXR105447, MNXR107315 Closed in the default model.

94. MAR03642, EC 2.3.1.26
   (9E)-octadecenoyl-CoA + cholesterol → cholesterol-ester-9-octa + CoA  (endoplasmic reticulum)
   Genes: SOAT1 or SOAT2
   KEGG R01461; MetaNetX MNXR107008 Closed in the default model.

95. MAR03701, EC 3.1.1.13
   cholesterol-ester-9-octa + H2O → cholesterol + elaidate + H+  (endoplasmic reticulum)
   Genes: LIPA or CEL
   KEGG R02115; MetaNetX MNXR107315 Closed in the default model.

96. MAR03643, EC 2.3.1.26
   (7Z)-octadecenoyl-CoA + cholesterol → cholesterol-ester-7-octade + CoA  (endoplasmic reticulum)
   Genes: SOAT1 or SOAT2
   KEGG R01461; MetaNetX MNXR107008 Closed in the default model.

97. MAR03644, EC 2.3.1.26
   (6Z,9Z)-octadecadienoyl-CoA + cholesterol → cholesterol-ester-6,9-octa + CoA  (endoplasmic reticulum)
   Genes: SOAT1 or SOAT2
   KEGG R01461; MetaNetX MNXR107008 Closed in the default model.

98. MAR03703, EC 3.1.1.13
   cholesterol-ester-6,9-octa + H2O → (6Z,9Z)-octadecadienoic acid + cholesterol + H+  (endoplasmic reticulum)
   Genes: LIPA or CEL
   KEGG R02115; MetaNetX MNXR107315 Closed in the default model.

99. MAR03645, EC 2.3.1.26
   cholesterol + nonadecanoyl-CoA → cholesterol-ester-nanode + CoA  (endoplasmic reticulum)
   Genes: SOAT1 or SOAT2
   KEGG R01461; MetaNetX MNXR107008 Closed in the default model.

100. MAR03704, EC 3.1.1.13
   cholesterol-ester-nanode + H2O → cholesterol + H+ + nonadecylic acid  (endoplasmic reticulum)
   Genes: LIPA or CEL
   KEGG R02115; MetaNetX MNXR107315 Closed in the default model.

101. MAR03646, EC 2.3.1.26
   cholesterol + eicosanoyl-CoA → cholesterol-ester-eico + CoA  (endoplasmic reticulum)
   Genes: SOAT1 or SOAT2
   KEGG R01461; MetaNetX MNXR107008 Closed in the default model.

102. MAR03705, EC 3.1.1.13
   cholesterol-ester-eico + H2O → cholesterol + eicosanoate + H+  (endoplasmic reticulum)
   Genes: LIPA or CEL
   KEGG R02115; MetaNetX MNXR107315 Closed in the default model.

103. MAR03647, EC 2.3.1.26
   (13Z)-eicosenoyl-CoA + cholesterol → cholesterol-ester-13-eicose + CoA  (endoplasmic reticulum)
   Genes: SOAT1 or SOAT2
   KEGG R01461; MetaNetX MNXR107008 Closed in the default model.

104. MAR03706, EC 3.1.1.13
   cholesterol-ester-13-eicose + H2O → (13Z)-eicosenoic acid + cholesterol + H+  (endoplasmic reticulum)
   Genes: LIPA or CEL
   KEGG R02115; MetaNetX MNXR107315 Closed in the default model.

105. MAR03648, EC 2.3.1.26
   (11Z)-eicosenoyl-CoA + cholesterol → cholesterol-ester-11-eico + CoA  (endoplasmic reticulum)
   Genes: SOAT1 or SOAT2
   KEGG R01461; MetaNetX MNXR107008 Closed in the default model.

106. MAR03707, EC 3.1.1.13
   cholesterol-ester-11-eico + H2O → cholesterol + cis-gondoic acid + H+  (endoplasmic reticulum)
   Genes: LIPA or CEL
   KEGG R02115; MetaNetX MNXR107315 Closed in the default model.

107. MAR03649, EC 2.3.1.26
   9-eicosenoyl-CoA + cholesterol → cholesterol-ester-9-eicose + CoA  (endoplasmic reticulum)
   Genes: SOAT1 or SOAT2
   KEGG R01461; MetaNetX MNXR107008 Closed in the default model.

108. MAR03708, EC 3.1.1.13
   cholesterol-ester-9-eicose + H2O → 9-eicosenoic acid + cholesterol + H+  (endoplasmic reticulum)
   Genes: LIPA or CEL
   KEGG R02115; MetaNetX MNXR107315 Closed in the default model.

109. MAR03650, EC 2.3.1.26
   (8Z,11Z)-eicosadienoyl-CoA + cholesterol → cholesterol-ester-8,11-eico + CoA  (endoplasmic reticulum)
   Genes: SOAT1 or SOAT2
   KEGG R01461; MetaNetX MNXR107008 Closed in the default model.

110. MAR03709, EC 3.1.1.13
   cholesterol-ester-8,11-eico + H2O → 8,11-eicosadienoic acid + cholesterol + H+  (endoplasmic reticulum)
   Genes: LIPA or CEL
   KEGG R02115; MetaNetX MNXR107315 Closed in the default model.

111. MAR03651, EC 2.3.1.26
   (5Z,8Z,11Z)-eicosatrienoyl-CoA + cholesterol → cholesterol-ester-5,8,11-eico + CoA  (endoplasmic reticulum)
   Genes: SOAT1 or SOAT2
   KEGG R01461; MetaNetX MNXR107008 Closed in the default model.

112. MAR03710, EC 3.1.1.13
   cholesterol-ester-5,8,11-eico + H2O → cholesterol + H+ + mead acid  (endoplasmic reticulum)
   Genes: LIPA or CEL
   KEGG R02115; MetaNetX MNXR107315 Closed in the default model.

113. MAR03652, EC 2.3.1.26
   cholesterol + heneicosanoyl-CoA → cholesterol-ester-heneico + CoA  (endoplasmic reticulum)
   Genes: SOAT1 or SOAT2
   KEGG R01461; MetaNetX MNXR107008 Closed in the default model.

114. MAR03711, EC 3.1.1.13
   cholesterol-ester-heneico + H2O → cholesterol + H+ + henicosanoic acid  (endoplasmic reticulum)
   Genes: LIPA or CEL
   KEGG R02115; MetaNetX MNXR107315 Closed in the default model.

115. MAR03653, EC 2.3.1.26
   cholesterol + docosanoyl-CoA → cholesterol-ester-docosa + CoA  (endoplasmic reticulum)
   Genes: SOAT1 or SOAT2
   KEGG R01461; MetaNetX MNXR107008 Closed in the default model.

116. MAR03712, EC 3.1.1.13
   cholesterol-ester-docosa + H2O → behenic acid + cholesterol + H+  (endoplasmic reticulum)
   Genes: LIPA or CEL
   KEGG R02115; MetaNetX MNXR107315 Closed in the default model.

117. MAR03654, EC 2.3.1.26
   (13Z)-docosenoyl-CoA + cholesterol → cholesterol-ester-13-docose + CoA  (endoplasmic reticulum)
   Genes: SOAT1 or SOAT2
   KEGG R01461; MetaNetX MNXR107008 Closed in the default model.

118. MAR03713, EC 3.1.1.13
   cholesterol-ester-13-docose + H2O → cholesterol + cis-erucic acid + H+  (endoplasmic reticulum)
   Genes: LIPA or CEL
   KEGG R02115; MetaNetX MNXR107315 Closed in the default model.

119. MAR03655, EC 2.3.1.26
   (11Z)-docosenoyl-CoA + cholesterol → cholesterol-ester-11-docose + CoA  (endoplasmic reticulum)
   Genes: SOAT1 or SOAT2
   KEGG R01461; MetaNetX MNXR107008 Closed in the default model.

120. MAR03714, EC 3.1.1.13
   cholesterol-ester-11-docose + H2O → cholesterol + cis-cetoleic acid + H+  (endoplasmic reticulum)
   Genes: LIPA or CEL
   KEGG R02115; MetaNetX MNXR107315 Closed in the default model.

121. MAR03656, EC 2.3.1.26
   cholesterol + tricosanoyl-CoA → cholesterol-ester-trico + CoA  (endoplasmic reticulum)
   Genes: SOAT1 or SOAT2
   KEGG R01461; MetaNetX MNXR107008 Closed in the default model.

122. MAR03715, EC 3.1.1.13
   cholesterol-ester-trico + H2O → cholesterol + H+ + tricosanoic acid  (endoplasmic reticulum)
   Genes: LIPA or CEL
   KEGG R02115; MetaNetX MNXR107315 Closed in the default model.

123. MAR03657, EC 2.3.1.26
   cholesterol + tetracosanoyl-CoA → cholesterol-ester-tetraco + CoA  (endoplasmic reticulum)
   Genes: SOAT1 or SOAT2
   KEGG R01461; MetaNetX MNXR107008 Closed in the default model.

124. MAR03716, EC 3.1.1.13
   cholesterol-ester-tetraco + H2O → cholesterol + H+ + lignocerate  (endoplasmic reticulum)
   Genes: LIPA or CEL
   KEGG R02115; MetaNetX MNXR107315 Closed in the default model.

125. MAR03658, EC 2.3.1.26
   (15Z)-tetracosenoyl-CoA + cholesterol → cholesterol-ester-15-tetra + CoA  (endoplasmic reticulum)
   Genes: SOAT1 or SOAT2
   KEGG R01461; MetaNetX MNXR107008 Closed in the default model.

126. MAR03717, EC 3.1.1.13
   cholesterol-ester-15-tetra + H2O → cholesterol + H+ + nervonic acid  (endoplasmic reticulum)
   Genes: LIPA or CEL
   KEGG R02115; MetaNetX MNXR107315 Closed in the default model.

127. MAR03659, EC 2.3.1.26
   cholesterol + hexacosanoyl-CoA → cholesterol-ester-hexacosa + CoA  (endoplasmic reticulum)
   Genes: SOAT1 or SOAT2
   KEGG R01461; MetaNetX MNXR107008 Closed in the default model.

128. MAR03718, EC 3.1.1.13
   cholesterol-ester-hexacosa + H2O → cerotic acid + cholesterol + H+  (endoplasmic reticulum)
   Genes: LIPA or CEL
   KEGG R02115; MetaNetX MNXR107315 Closed in the default model.

129. MAR03660, EC 2.3.1.26
   cholesterol + hexacosenoyl-CoA → cholesterol-ester-hexecose + CoA  (endoplasmic reticulum)
   Genes: SOAT1 or SOAT2
   KEGG R01461; MetaNetX MNXR107008 Closed in the default model.

130. MAR03719, EC 3.1.1.13
   cholesterol-ester-hexecose + H2O → cholesterol + H+ + ximenic acid  (endoplasmic reticulum)
   Genes: LIPA or CEL
   KEGG R02115; MetaNetX MNXR107315 Closed in the default model.

131. MAR03661, EC 2.3.1.26
   cholesterol + linolenoyl-CoA → cholesterol-ester-linolen + CoA  (endoplasmic reticulum)
   Genes: SOAT1 or SOAT2
   Evidence: PMID 2760547, 7822296, 9242919
   KEGG R01461; MetaNetX MNXR105442, MNXR107008 Closed in the default model.

132. MAR03720, EC 3.1.1.13
   cholesterol-ester-linolen + H2O → cholesterol + H+ + linolenate  (endoplasmic reticulum)
   Genes: LIPA or CEL
   Evidence: PMID 11230747, 8112342
   KEGG R02115; MetaNetX MNXR105449, MNXR107315 Closed in the default model.

133. MAR03662, EC 2.3.1.26
   (6Z,9Z,12Z,15Z)-octadecatetraenoyl-CoA + cholesterol → cholesterol-ester-6,9,12,15-octa + CoA  (endoplasmic reticulum)
   Genes: SOAT1 or SOAT2
   KEGG R01461; MetaNetX MNXR107008 Closed in the default model.

134. MAR03721, EC 3.1.1.13
   cholesterol-ester-6,9,12,15-octa + H2O → cholesterol + H+ + stearidonic acid  (endoplasmic reticulum)
   Genes: LIPA or CEL
   KEGG R02115; MetaNetX MNXR107315 Closed in the default model.

135. MAR03663, EC 2.3.1.26
   (8Z,11Z,14Z,17Z)-eicosatetraenoyl-CoA + cholesterol → cholesterol-ester-8,11,14,17-eico + CoA  (endoplasmic reticulum)
   Genes: SOAT1 or SOAT2
   KEGG R01461; MetaNetX MNXR107008 Closed in the default model.

136. MAR03722, EC 3.1.1.13
   cholesterol-ester-8,11,14,17-eico + H2O → cholesterol + H+ + omega-3-arachidonic acid  (endoplasmic reticulum)
   Genes: LIPA or CEL
   KEGG R02115; MetaNetX MNXR107315 Closed in the default model.

137. MAR03664, EC 2.3.1.26
   (5Z,8Z,11Z,14Z,17Z)-eicosapentaenoyl-CoA + cholesterol → cholesterol-ester-5,8,11,14,17-eico + CoA  (endoplasmic reticulum)
   Genes: SOAT1 or SOAT2
   KEGG R01461; MetaNetX MNXR107008 Closed in the default model.

138. MAR03723, EC 3.1.1.13
   cholesterol-ester-5,8,11,14,17-eico + H2O → cholesterol + EPA + H+  (endoplasmic reticulum)
   Genes: LIPA or CEL
   KEGG R02115; MetaNetX MNXR107315 Closed in the default model.

139. MAR03665, EC 2.3.1.26
   (7Z,10Z,13Z,16Z,19Z)-docosapentaenoyl-CoA + cholesterol → cholesterol-ester-7,10,13,16,19-docosa + CoA  (endoplasmic reticulum)
   Genes: SOAT1 or SOAT2
   KEGG R01461; MetaNetX MNXR107008 Closed in the default model.

140. MAR03724, EC 3.1.1.13
   cholesterol-ester-7,10,13,16,19-docosa + H2O → cholesterol + DPA + H+  (endoplasmic reticulum)
   Genes: LIPA or CEL
   KEGG R02115; MetaNetX MNXR107315 Closed in the default model.

141. MAR03666, EC 2.3.1.26
   (9Z,12Z,15Z,18Z,21Z)-tetracosapentaenoyl-CoA + cholesterol → cholesterol-ester-9,12,15,18,21-tetra + CoA  (endoplasmic reticulum)
   Genes: SOAT1 or SOAT2
   KEGG R01461; MetaNetX MNXR107008 Closed in the default model.

142. MAR03725, EC 3.1.1.13
   cholesterol-ester-9,12,15,18,21-tetra + H2O → (9Z,12Z,15Z,18Z,21Z)-TPA + cholesterol + H+  (endoplasmic reticulum)
   Genes: LIPA or CEL
   KEGG R02115; MetaNetX MNXR107315 Closed in the default model.

143. MAR03667, EC 2.3.1.26
   (6Z,9Z,12Z,15Z,18Z,21Z)-tetracosahexaenoyl-CoA + cholesterol → cholesterol-ester-6,9,12,15,18,21-tetra + CoA  (endoplasmic reticulum)
   Genes: SOAT1 or SOAT2
   KEGG R01461; MetaNetX MNXR107008 Closed in the default model.

144. MAR03726, EC 3.1.1.13
   cholesterol-ester-6,9,12,15,18,21-tetra + H2O → (6Z,9Z,12Z,15Z,18Z,21Z)-THA + cholesterol + H+  (endoplasmic reticulum)
   Genes: LIPA or CEL
   KEGG R02115; MetaNetX MNXR107315 Closed in the default model.

145. MAR03668, EC 2.3.1.26
   (4Z,7Z,10Z,13Z,16Z,19Z)-docosahexaenoyl-CoA + cholesterol → cholesterol-ester-4,7,10,13,16,19-doco + CoA  (endoplasmic reticulum)
   Genes: SOAT1 or SOAT2
   KEGG R01461; MetaNetX MNXR107008 Closed in the default model.

146. MAR03727, EC 3.1.1.13
   cholesterol-ester-4,7,10,13,16,19-doco + H2O → cholesterol + DHA + H+  (endoplasmic reticulum)
   Genes: LIPA or CEL
   KEGG R02115; MetaNetX MNXR107315 Closed in the default model.

147. MAR03669, EC 2.3.1.26
   (11Z,14Z,17Z)-eicosatrienoyl-CoA + cholesterol → cholesterol-ester-11,14,17-eico + CoA  (endoplasmic reticulum)
   Genes: SOAT1 or SOAT2
   KEGG R01461; MetaNetX MNXR107008 Closed in the default model.

148. MAR03728, EC 3.1.1.13
   cholesterol-ester-11,14,17-eico + H2O → (11Z,14Z,17Z)-eicosatrienoic acid + cholesterol + H+  (endoplasmic reticulum)
   Genes: LIPA or CEL
   KEGG R02115; MetaNetX MNXR107315 Closed in the default model.

149. MAR03670, EC 2.3.1.26
   13,16,19-docosatrienoyl-CoA + cholesterol → cholesterol-ester-13,16,19-doco + CoA  (endoplasmic reticulum)
   Genes: SOAT1 or SOAT2
   KEGG R01461; MetaNetX MNXR107008 Closed in the default model.

150. MAR03729, EC 3.1.1.13
   cholesterol-ester-13,16,19-doco + H2O → 13,16,19-docosatrienoic acid + cholesterol + H+  (endoplasmic reticulum)
   Genes: LIPA or CEL
   KEGG R02115; MetaNetX MNXR107315 Closed in the default model.

151. MAR03671, EC 2.3.1.26
   10,13,16,19-docosatetraenoyl-CoA + cholesterol → cholesterol-ester-10,13,16,19-docosa + CoA  (endoplasmic reticulum)
   Genes: SOAT1 or SOAT2
   KEGG R01461; MetaNetX MNXR107008 Closed in the default model.

152. MAR03672, EC 2.3.1.26
   12,15,18,21-tetracosatetraenoyl-CoA + cholesterol → cholesterol-ester-12,15,18,21-tetracosa + CoA  (endoplasmic reticulum)
   Genes: SOAT1 or SOAT2
   KEGG R01461; MetaNetX MNXR107008 Closed in the default model.

153. MAR03673, EC 2.3.1.26
   cholesterol + linoleoyl-CoA → cholesterol-ester-lin + CoA  (endoplasmic reticulum)
   Genes: SOAT1 or SOAT2
   Evidence: PMID 2760547, 7822296, 9242919
   KEGG R01461; MetaNetX MNXR105441, MNXR107008 Closed in the default model.

154. MAR03732, EC 3.1.1.13
   cholesterol-ester-lin + H2O → cholesterol + H+ + linoleate  (endoplasmic reticulum)
   Genes: LIPA or CEL
   Evidence: PMID 11230747, 8112342
   KEGG R02115; MetaNetX MNXR105448, MNXR107315 Closed in the default model.

155. MAR03674, EC 2.3.1.26
   cholesterol + gamma-linolenoyl-CoA → cholesterol-ester-gamma-lin + CoA  (endoplasmic reticulum)
   Genes: SOAT1 or SOAT2
   Evidence: PMID 2760547, 7822296, 9242919
   KEGG R01461; MetaNetX MNXR105443, MNXR107008 Closed in the default model.

156. MAR03733, EC 3.1.1.13
   cholesterol-ester-gamma-lin + H2O → cholesterol + gamma-linolenate + H+  (endoplasmic reticulum)
   Genes: LIPA or CEL
   Evidence: PMID 11230747, 8112342
   KEGG R02115; MetaNetX MNXR105450, MNXR107315 Closed in the default model.

157. MAR03675, EC 2.3.1.26
   cholesterol + dihomo-gamma-linolenoyl-CoA → cholesterol-ester-dihomo-gamma + CoA  (endoplasmic reticulum)
   Genes: SOAT1 or SOAT2
   KEGG R01461; MetaNetX MNXR107008 Closed in the default model.

158. MAR03734, EC 3.1.1.13
   cholesterol-ester-dihomo-gamma + H2O → cholesterol + dihomo-gamma-linolenate + H+  (endoplasmic reticulum)
   Genes: LIPA or CEL
   KEGG R02115; MetaNetX MNXR107315 Closed in the default model.

159. MAR03676, EC 2.3.1.26
   arachidonyl-CoA + cholesterol → cholesterol-ester-arach + CoA  (endoplasmic reticulum)
   Genes: SOAT1 or SOAT2
   Evidence: PMID 2760547, 7822296, 9242919
   KEGG R01461; MetaNetX MNXR105444, MNXR107008 Closed in the default model.

160. MAR03735, EC 3.1.1.13
   cholesterol-ester-arach + H2O → arachidonate + cholesterol + H+  (endoplasmic reticulum)
   Genes: LIPA or CEL
   Evidence: PMID 11230747, 8112342
   KEGG R02115; MetaNetX MNXR105451, MNXR107315 Closed in the default model.

161. MAR03677, EC 2.3.1.26
   (7Z,10Z,13Z,16Z)-docosatetraenoyl-CoA + cholesterol → cholesterol-ester-7,10,13,16-docosa + CoA  (endoplasmic reticulum)
   Genes: SOAT1 or SOAT2
   KEGG R01461; MetaNetX MNXR107008 Closed in the default model.

162. MAR03736, EC 3.1.1.13
   cholesterol-ester-7,10,13,16-docosa + H2O → adrenic acid + cholesterol + H+  (endoplasmic reticulum)
   Genes: LIPA or CEL
   KEGG R02115; MetaNetX MNXR107315 Closed in the default model.

163. MAR03678, EC 2.3.1.26
   (9Z,12Z,15Z,18Z)-tetracosatetraenoyl-CoA + cholesterol → cholesterol-ester-9,12,15,18-tetraco + CoA  (endoplasmic reticulum)
   Genes: SOAT1 or SOAT2
   KEGG R01461; MetaNetX MNXR107008 Closed in the default model.

164. MAR03737, EC 3.1.1.13
   cholesterol-ester-9,12,15,18-tetraco + H2O → (9Z,12Z,15Z,18Z)-TTA + cholesterol + H+  (endoplasmic reticulum)
   Genes: LIPA or CEL
   KEGG R02115; MetaNetX MNXR107315 Closed in the default model.

165. MAR03679, EC 2.3.1.26
   (6Z,9Z,12Z,15Z,18Z)-tetracosapentaenoyl-CoA + cholesterol → cholesterol-ester-6,9,12,15,18-tetraco + CoA  (endoplasmic reticulum)
   Genes: SOAT1 or SOAT2
   KEGG R01461; MetaNetX MNXR107008 Closed in the default model.

166. MAR03738, EC 3.1.1.13
   cholesterol-ester-6,9,12,15,18-tetraco + H2O → (6Z,9Z,12Z,15Z,18Z)-TPA + cholesterol + H+  (endoplasmic reticulum)
   Genes: LIPA or CEL
   KEGG R02115; MetaNetX MNXR107315 Closed in the default model.

167. MAR03680, EC 2.3.1.26
   (4Z,7Z,10Z,13Z,16Z)-docosapentaenoyl-CoA + cholesterol → cholesterol-ester-4,7,10,13,16-docosa + CoA  (endoplasmic reticulum)
   Genes: SOAT1 or SOAT2
   KEGG R01461; MetaNetX MNXR107008 Closed in the default model.

168. MAR03739, EC 3.1.1.13
   cholesterol-ester-4,7,10,13,16-docosa + H2O → (4Z,7Z,10Z,13Z,16Z)-DPA + cholesterol + H+  (endoplasmic reticulum)
   Genes: LIPA or CEL
   KEGG R02115; MetaNetX MNXR107315 Closed in the default model.

169. MAR03681, EC 2.3.1.26
   (11Z,14Z)-eicosadienoyl-CoA + cholesterol → cholesterol-ester-11,14-eicosa + CoA  (endoplasmic reticulum)
   Genes: SOAT1 or SOAT2
   KEGG R01461; MetaNetX MNXR107008 Closed in the default model.

170. MAR03740, EC 3.1.1.13
   cholesterol-ester-11,14-eicosa + H2O → (11Z,14Z)-eicosadienoic acid + cholesterol + H+  (endoplasmic reticulum)
   Genes: LIPA or CEL
   KEGG R02115; MetaNetX MNXR107315 Closed in the default model.

171. MAR03682, EC 2.3.1.26
   (13Z,16Z)-docosadienoyl-CoA + cholesterol → cholesterol-ester-13,16-docosa + CoA  (endoplasmic reticulum)
   Genes: SOAT1 or SOAT2
   KEGG R01461; MetaNetX MNXR107008 Closed in the default model.

172. MAR03741, EC 3.1.1.13
   cholesterol-ester-13,16-docosa + H2O → (13Z,16Z)-docosadienoic acid + cholesterol + H+  (endoplasmic reticulum)
   Genes: LIPA or CEL
   KEGG R02115; MetaNetX MNXR107315 Closed in the default model.

173. MAR03683, EC 2.3.1.26
   10,13,16-docosatrienoyl-CoA + cholesterol → cholesterol-ester-10,13,16-docosa + CoA  (endoplasmic reticulum)
   Genes: SOAT1 or SOAT2
   KEGG R01461; MetaNetX MNXR107008 Closed in the default model.

Subsystem: Formation and hydrolysis of cholesterol esters